Path2Models BMID000000141968: Novobiocin biosynthesis
Organism: Rahnella aquatilis HX2
2 reactions and 6 genes.
The model assigns no subsystems; reactions are grouped by the KEGG pathway of their KEGG reaction, so a group may be only a fragment of its pathway. Arrows are two-way because the pipeline did not curate directions.

1. L-tyrosine:2-oxoglutarate aminotransferase (MNXR32524_i), EC 2.6.1.1, 2.6.1.5, 2.6.1.57, 2.6.1.9
   2-oxoglutarate + L-tyrosine zwitterion <=> 3-(4-hydroxyphenyl)pyruvate + L-glutamate  (intracellular)
   Genes: Q7S_08040 or Q7S_13500 or Q7S_08625 or Q7S_10960 or Q7S_20735
   KEGG R00734

2. Prephenate:NAD+ oxidoreductase(decarboxylating) (MNXR4402_i), EC 1.3.1.12, 1.3.1.43, 1.3.1.52
   prephenate + NAD(+) <=> NADH(2-) + CO(2) + 3-(4-hydroxyphenyl)pyruvate  (intracellular)
   Genes: Q7S_03390
   KEGG R01728

Genes: Q7S_08040, Q7S_13500, Q7S_08625, Q7S_10960, Q7S_20735, Q7S_03390